Nucleotide metabolism - Porcisia hertigi
KEGG pathway phet01232
Organism: Porcisia hertigi (Eukaryotes > Protists > Euglenozoa > Kinetoplasts)
Projected from a reference pathway through KEGG orthologs, so not all of it need apply to this organism.
Class: Pathway map

## Deoxyribonucleotide biosynthesis, ADP/GDP/CDP/UDP => dATP/dGTP/dCTP/dUTP (module M00053, complete in this genome)
1) ADP => dADP. dADP + Thioredoxin disulfide + H2O <=> Thioredoxin + ADP (R02017, EC 1.17.4.1). Catalysed by ribonucleoside-diphosphate reductase subunit M1: JKF63_03509 (94289588); ribonucleoside-diphosphate reductase subunit M2: JKF63_03385 (94289465), JKF63_04448 (94290510), JKF63_04449 (94290511).
2) dADP <=> dATP. ATP + dADP <=> ADP + dATP (R01137, EC 2.7.4.6). Catalysed by nucleoside-diphosphate kinase: JKF63_01387 (94287511), JKF63_02659 (94288760).
3) New starting compound: GDP => dGDP. dGDP + Thioredoxin disulfide + H2O <=> GDP + Thioredoxin (R02019, EC 1.17.4.1). Catalysed by ribonucleoside-diphosphate reductase subunit M1: JKF63_03509; ribonucleoside-diphosphate reductase subunit M2: JKF63_03385, JKF63_04448, JKF63_04449.
4) dGDP <=> dGTP. ATP + dGDP <=> ADP + dGTP (R01857, EC 2.7.4.6). Catalysed by nucleoside-diphosphate kinase: JKF63_01387, JKF63_02659.
5) New starting compound: CDP => dCDP. dCDP + Thioredoxin disulfide + H2O <=> Thioredoxin + CDP (R02024, EC 1.17.4.1). Catalysed by ribonucleoside-diphosphate reductase subunit M1: JKF63_03509; ribonucleoside-diphosphate reductase subunit M2: JKF63_03385, JKF63_04448, JKF63_04449.
6) dCDP <=> dCTP. ATP + dCDP <=> ADP + dCTP (R02326, EC 2.7.4.6). Catalysed by nucleoside-diphosphate kinase: JKF63_01387, JKF63_02659.
7) New starting compound: UDP <=> dUDP. dUDP + Thioredoxin disulfide + H2O <=> Thioredoxin + UDP (R02018, EC 1.17.4.1). Catalysed by ribonucleoside-diphosphate reductase subunit M1: JKF63_03509; ribonucleoside-diphosphate reductase subunit M2: JKF63_03385, JKF63_04448, JKF63_04449.
8) dUDP <=> dUTP. ATP + dUDP <=> ADP + dUTP (R02331, EC 2.7.4.6). Catalysed by nucleoside-diphosphate kinase: JKF63_01387, JKF63_02659.

## Pyrimidine deoxyribonucleotide biosynthesis, UDP => dTTP (module M00938, complete in this genome)
1) UDP <=> dUDP. Reaction R02018 (JKF63_03509, JKF63_03385, JKF63_04448, JKF63_04449), as in step 7 of module M00053.
2) dUDP <=> dUTP. Reaction R02331 (JKF63_01387, JKF63_02659), as in step 8 of module M00053.
3) dUTP => dUMP. dUTP + H2O <=> dUMP + Diphosphate (R02100, EC 3.6.1.23). Catalysed by dUTP diphosphatase: JKF63_07128 (94293146).
4) dUMP => dTMP. dUMP + 5,10-Methylenetetrahydrofolate <=> Dihydrofolate + dTMP (R02101, EC 2.1.1.45). Catalysed by dihydrofolate reductase / thymidylate synthase: JKF63_07154 (94293172).
5) dTMP => dTDP. ATP + dTMP <=> ADP + dTDP (R02094, EC 2.7.4.9). Catalysed by dTMP kinase: JKF63_07939 (94293944).
6) dTDP <=> dTTP. ATP + dTDP <=> ADP + dTTP (R02093, EC 2.7.4.6). Catalysed by nucleoside-diphosphate kinase: JKF63_01387, JKF63_02659.

## Guanine ribonucleotide biosynthesis, IMP => GDP,GTP (module M00050, complete in this genome)
1) IMP => Xanthosine 5'-phosphate. IMP + NAD+ + H2O <=> Xanthosine 5'-phosphate + NADH + H+ (R01130, EC 1.1.1.205). Catalysed by IMP dehydrogenase: JKF63_05860 (94291891).
2) Xanthosine 5'-phosphate => GMP. ATP + Xanthosine 5'-phosphate + Ammonia <=> AMP + Diphosphate + GMP (R01230, EC 6.3.5.2). Catalysed by GMP synthase (glutamine-hydrolysing): JKF63_04341 (94290404). Alternatively: ATP + Xanthosine 5'-phosphate + L-Glutamine + H2O <=> AMP + Diphosphate + GMP + L-Glutamate (R01231, EC 6.3.5.2). Catalysed by GMP synthase (glutamine-hydrolysing): JKF63_04341.
3) GMP <=> GDP. ATP + GMP <=> ADP + GDP (R00332, EC 2.7.4.8). Catalysed by guanylate kinase: JKF63_00221 (94286350), JKF63_02122 (94288241).
4) GDP <=> GTP. ATP + GDP <=> ADP + GTP (R00330, EC 2.7.4.6). Catalysed by nucleoside-diphosphate kinase: JKF63_01387, JKF63_02659.

## Adenine ribonucleotide biosynthesis, IMP => ADP,ATP (module M00049, complete in this genome)
1) IMP => N6-(1,2-Dicarboxyethyl)-AMP. GTP + IMP + L-Aspartate <=> GDP + Orthophosphate + N6-(1,2-Dicarboxyethyl)-AMP (R01135, EC 6.3.4.4). Catalysed by adenylosuccinate synthase: JKF63_06305 (94292332), JKF63_06314 (94292341).
2) N6-(1,2-Dicarboxyethyl)-AMP => AMP. N6-(1,2-Dicarboxyethyl)-AMP <=> Fumarate + AMP (R01083, EC 4.3.2.2). Catalysed by adenylosuccinate lyase: JKF63_07238 (94293255).
3) AMP <=> ADP. ATP + AMP <=> 2 ADP (R00127, EC 2.7.4.3). Catalysed by adenylate kinase: JKF63_00124 (94286253), JKF63_01613 (94287736), JKF63_01614 (94287737), JKF63_04750 (94290805), JKF63_05112 (94291158), JKF63_07285 (94293302); adenylate kinase: JKF63_02974 (94289074).
4) ADP <=> ATP. ATP + NDP <=> ADP + Nucleoside triphosphate (R00331, EC 2.7.4.6). Catalysed by nucleoside-diphosphate kinase: JKF63_01387, JKF63_02659.

## Pyrimidine ribonucleotide biosynthesis, UMP => UDP/UTP,CDP/CTP (module M00052, partly present)
1) UMP <=> UDP. Reaction R00158. No gene is listed for this step.
2) UDP <=> UTP. ATP + UDP <=> ADP + UTP (R00156, EC 2.7.4.6). Catalysed by nucleoside-diphosphate kinase: JKF63_01387, JKF63_02659.
3) UTP => CTP. ATP + UTP + Ammonia <=> ADP + Orthophosphate + CTP (R00571, EC 6.3.4.2). Catalysed by CTP synthase: JKF63_05929 (94291959). Alternatively: ATP + UTP + L-Glutamine + H2O <=> ADP + Orthophosphate + CTP + L-Glutamate (R00573, EC 6.3.4.2). Catalysed by CTP synthase: JKF63_05929.
4) CTP <=> CDP. ATP + CDP <=> ADP + CTP (R00570, EC 2.7.4.6). Catalysed by nucleoside-diphosphate kinase: JKF63_01387, JKF63_02659.

## Further reactions
  AMP => IMP. AMP + H2O <=> IMP + Ammonia (R00181, EC 3.5.4.6). Catalysed by AMP deaminase: JKF63_01476 (94287600), JKF63_02619 (94288720).
  Adenosine => Inosine. Adenosine + H2O <=> Inosine + Ammonia (R01560, EC 3.5.4.4). Catalysed by adenosine deaminase: JKF63_01210 (94287335).
  Guanine => Xanthine. Guanine + H2O <=> Xanthine + Ammonia (R01676, EC 3.5.4.3). Catalysed by guanine deaminase: JKF63_00588 (94286716).
  Adenine <=> AMP. AMP + Diphosphate <=> Adenine + 5-Phospho-alpha-D-ribose 1-diphosphate (R00190, EC 2.4.2.7). Catalysed by adenine phosphoribosyltransferase: JKF63_04041 (94290112).
  Hypoxanthine => IMP. IMP + Diphosphate <=> Hypoxanthine + 5-Phospho-alpha-D-ribose 1-diphosphate (R01132, EC 2.4.2.8). Catalysed by hypoxanthine phosphoribosyltransferase: JKF63_05065 (94291111).
  GDP => GMP. GDP + H2O <=> GMP + Orthophosphate (R00328, EC 3.6.1.6). Catalysed by ectonucleoside triphosphate diphosphohydrolase 5/6: JKF63_06041 (94292071).
  GMP => IMP. IMP + Ammonia + NADP+ <=> GMP + NADPH + H+ (R01134, EC 1.7.1.7). Catalysed by GMP reductase: JKF63_05467 (94291502).
  dGMP => Deoxyguanosine. dGMP + H2O <=> Deoxyguanosine + Orthophosphate (R01968, EC 3.1.3.89). Catalysed by 5'-deoxynucleotidase: JKF63_01412 (94287536).
  Guanine => GMP. GMP + Diphosphate <=> Guanine + 5-Phospho-alpha-D-ribose 1-diphosphate (R01229, EC 2.4.2.8). Catalysed by hypoxanthine phosphoribosyltransferase: JKF63_05065.
  dGMP <=> dGDP. ATP + dGMP <=> ADP + dGDP (R02090, EC 2.7.4.8). Catalysed by guanylate kinase: JKF63_00221, JKF63_02122.
  Uracil => UMP. UMP + Diphosphate <=> Uracil + 5-Phospho-alpha-D-ribose 1-diphosphate (R00966, EC 2.4.2.9). Catalysed by uracil phosphoribosyltransferase: JKF63_01701 (94287824).
  Uridine => UMP. ATP + Uridine <=> ADP + UMP (R00964, EC 2.7.1.48). Catalysed by uridine kinase: JKF63_03962 (94290035).
  Uridine => UMP. GTP + Uridine <=> GDP + UMP (R00968, EC 2.7.1.48). Catalysed by uridine kinase: JKF63_03962.
  Uridine => Uracil. Uridine + H2O <=> Uracil + D-Ribose (R01080, EC 3.2.2.3). Catalysed by inosine/uridine nucleosidase: JKF63_06637 (94292663).
  Cytidine => CMP. ATP + Cytidine <=> ADP + CMP (R00513, EC 2.7.1.48). Catalysed by uridine kinase: JKF63_03962.
  Cytidine => CMP. GTP + Cytidine <=> GDP + CMP (R00517, EC 2.7.1.48). Catalysed by uridine kinase: JKF63_03962.
  Cytidine => Uridine. Cytidine + H2O <=> Uridine + Ammonia (R01878, EC 3.5.4.5). Catalysed by cytidine deaminase: JKF63_05423 (94291459).
  dUMP => dUDP. ATP + dUMP <=> ADP + dUDP (R02098, EC 2.7.4.9). Catalysed by dTMP kinase: JKF63_07939.
  dUMP => Deoxyuridine. dUMP + H2O <=> Deoxyuridine + Orthophosphate (R02102, EC 3.1.3.89). Catalysed by 5'-deoxynucleotidase: JKF63_01412.
  Deoxyuridine => dUMP. ATP + Deoxyuridine <=> ADP + dUMP (R02099, EC 2.7.1.21). Catalysed by thymidine kinase: JKF63_05107 (94291153).
  dCMP => Deoxycytidine. dCMP + H2O <=> Deoxycytidine + Orthophosphate (R01664, EC 3.1.3.89). Catalysed by 5'-deoxynucleotidase: JKF63_01412.
  Deoxycytidine => Deoxyuridine. Deoxycytidine + H2O <=> Deoxyuridine + Ammonia (R02485, EC 3.5.4.5). Catalysed by cytidine deaminase: JKF63_05423.
  dTMP => Thymidine. dTMP + H2O <=> Thymidine + Orthophosphate (R01569, EC 3.1.3.89). Catalysed by 5'-deoxynucleotidase: JKF63_01412.
  Thymidine => dTMP. ATP + Thymidine <=> ADP + dTMP (R01567, EC 2.7.1.21). Catalysed by thymidine kinase: JKF63_05107.
  Inosine => Hypoxanthine. Inosine + H2O <=> Hypoxanthine + D-Ribose (R01770, EC 3.2.2.1, 3.2.2.2). Catalysed by purine nucleosidase: JKF63_07996 (94294001); inosine/uridine nucleosidase: JKF63_06637.
  Adenosine <=> AMP. ATP + Adenosine <=> ADP + AMP (R00185, EC 2.7.1.20). Catalysed by adenosine kinase: JKF63_01924 (94288045), JKF63_02887 (94288988), JKF63_02888 (94288989).
  Adenosine => Adenine. Adenosine + H2O <=> Adenine + D-Ribose (R01245, EC 3.2.2.1). Catalysed by purine nucleosidase: JKF63_07996.
  Xanthine => Xanthosine 5'-phosphate. Xanthosine 5'-phosphate + Diphosphate <=> Xanthine + 5-Phospho-alpha-D-ribose 1-diphosphate (R02142, EC 2.4.2.8). Catalysed by hypoxanthine phosphoribosyltransferase: JKF63_05065.
  Xanthosine => Xanthine. Xanthosine + H2O <=> Xanthine + D-Ribose (R02143, EC 3.2.2.1). Catalysed by purine nucleosidase: JKF63_07996.
  Guanosine => Guanine. Guanosine + H2O <=> Guanine + D-Ribose (R01677, EC 3.2.2.1). Catalysed by purine nucleosidase: JKF63_07996.
  XTP => Xanthosine 5'-phosphate. XTP + H2O <=> Xanthosine 5'-phosphate + Diphosphate (R02720, EC 3.6.1.66). Catalysed by XTP/dITP diphosphohydrolase: JKF63_00739 (94286866).
  dIDP <=> dITP. ATP + dIDP <=> ADP + dITP (R03530, EC 2.7.4.6). Catalysed by nucleoside-diphosphate kinase: JKF63_01387, JKF63_02659.
  dITP => 2'-Deoxyinosine 5'-phosphate. dITP + H2O <=> 2'-Deoxyinosine 5'-phosphate + Diphosphate (R03531, EC 3.6.1.66). Catalysed by XTP/dITP diphosphohydrolase: JKF63_00739.
  2'-Deoxyinosine 5'-phosphate => Deoxyinosine. 2'-Deoxyinosine 5'-phosphate + H2O <=> Deoxyinosine + Orthophosphate (R12958, EC 3.1.3.89). Catalysed by 5'-deoxynucleotidase: JKF63_01412.
  IDP <=> ITP. ATP + IDP <=> ADP + ITP (R00722, EC 2.7.4.6). Catalysed by nucleoside-diphosphate kinase: JKF63_01387, JKF63_02659.
  IDP => IMP. IDP + H2O <=> IMP + Orthophosphate (R00961, EC 3.6.1.6). Catalysed by ectonucleoside triphosphate diphosphohydrolase 5/6: JKF63_06041.
  dAMP <=> dADP. ATP + dAMP <=> ADP + dADP (R01547, EC 2.7.4.3). Catalysed by adenylate kinase: JKF63_00124, JKF63_01613, JKF63_01614, JKF63_04750, JKF63_05112, JKF63_07285; adenylate kinase: JKF63_02974.
  dAMP => Deoxyadenosine. dAMP + H2O <=> Deoxyadenosine + Orthophosphate (R02088, EC 3.1.3.89). Catalysed by 5'-deoxynucleotidase: JKF63_01412.
  Deoxyadenosine => Deoxyinosine. Deoxyadenosine + H2O <=> Deoxyinosine + Ammonia (R02556, EC 3.5.4.4). Catalysed by adenosine deaminase: JKF63_01210.

## Modules complete in this genome
  Adenine ribonucleotide biosynthesis, IMP => ADP,ATP (M00049)
  Guanine ribonucleotide biosynthesis, IMP => GDP,GTP (M00050)
  Deoxyribonucleotide biosynthesis, ADP/GDP/CDP/UDP => dATP/dGTP/dCTP/dUTP (M00053)
  Pyrimidine deoxyribonucleotide biosynthesis, UDP => dTTP (M00938)
